One subsystem of Gut microbiome atlas model msp_0153, a genome-scale metabolic model of Erysipelatoclostridium ramosum (metagenomic species pangenome msp_0153): 5 reactions.
The model file names no subsystems; reactions are grouped by the subsystem or pathway that their identifiers have in BiGG, VMH, KEGG or MetaCyc, so a group may be only a fragment of its pathway.

1. gamma-Amino-gamma-cyanobutanoate aminohydrolase, EC 3.5.5.1
   NH3 + L-Glutamate → 2 H2O + H+ + 4-Amino-4-cyanobutanoic acid  (cytosol)

2. amygdalin beta-glucosidase, EC 3.2.1.117
   H2O + (R)-Amygdalin → D-Glucose + (R)-Prunasin  (cytosol)

3. (R)-Prunasin beta-D-glucohydrolase, EC 3.2.1.118
   H2O + (R)-Prunasin → D-Glucose + Mandelonitrile  (cytosol)

4. alpha-Aminopropiononitrile aminohydrolase, EC 3.5.5.1
   NH3 + Alanine → 2 H2O + H+ + alpha-Aminopropiononitrile  (cytosol)

5. nitrilase, EC 3.5.5.1
   NH3 + L-Alanine → 2 H2O + H+ + alpha-Aminopropiononitrile  (cytosol)

Subsystem: Cyanoamino acid metabolism